pair8_60-340REF (csiro/PLUM): Triacylglycerol biosynthesis
Organism: Pseudomonas aeruginosa PAO1
20 reactions.
The model file names no subsystems; reactions are grouped by the subsystem or pathway that their identifiers have in BiGG, VMH, KEGG or MetaCyc, so a group may be only a fragment of its pathway.

- 1,2-Diacyl-sn-glycerol (1-(9Z)-octadecenoyl,2-hexadecanoyl, 18:1(9Z)/16:0) + Phosphatidylcholine(18:1(9Z)/16:0) => 1-18:1(9Z)-2-lysophosphatidylcholine + Triacylglycerol (18:1(9Z)/16:0/16:0) in the cytosol. Phospholipid: diacylglycerol acyltransferase (18:1(9Z)/16:0/16:0), no gene assigned.
- 1,2-Diacyl-sn-glycerol(14:0/20:5(5Z,8Z,11Z,14Z,17Z)) + Phosphatidylcholine(16:1(9Z)/18:3(6Z,9Z,12Z)) => 1-16:1(9Z)-2-lysophosphatidylcholine + Triacylglycerol (14:0/20:5(5Z,8Z,11Z,14Z,17Z)/18:3(6Z,9Z,12Z)) in the cytosol. Phospholipid: diacylglycerol acyltransferase (14:0/20:5(5Z,8Z,11Z,14Z,17Z)/18:3(6Z,9Z,12Z)), no gene assigned.
- 1,2-Diacyl-sn-glycerol(14:0/16:1(9Z)) + Phosphatidylethanolamine (dihexadecanoyl, n-C16:0) => 1-Acyl-sn-glycero-3-phosphoethanolamine (n-C16:0) + Triacylglycerol (14:0/16:1(9Z)/16:0) in the cytosol. Phospholipid: diacylglycerol acyltransferase (14:0/16:1(9Z)/16:0), no gene assigned.
- Phosphatidylethanolamine(16:1(9Z)/16:0) + 1,2-Diacyl-sn-glycerol(14:0/20:5(5Z,8Z,11Z,14Z,17Z)) => 1-Acyl-sn-glycero-3-phosphoethanolamine (n-C16:1) + Triacylglycerol (14:0/20:5(5Z,8Z,11Z,14Z,17Z)/16:0) in the cytosol. Phospholipid: diacylglycerol acyltransferase (14:0/20:5(5Z,8Z,11Z,14Z,17Z)/16:0), no gene assigned.
- Phosphatidylethanolamine(18:0/14:0) + 1,2-Diacyl-sn-glycerol(14:0/20:5(5Z,8Z,11Z,14Z,17Z)) => 1-Acyl-sn-glycero-3-phosphoethanolamine (n-C18:0) + Triacylglycerol (14:0/20:5(5Z,8Z,11Z,14Z,17Z)/14:0) in the cytosol. Phospholipid: diacylglycerol acyltransferase (14:0/20:5(5Z,8Z,11Z,14Z,17Z)/14:0), no gene assigned.
- 1,2-Diacyl-sn-glycerol (dihexadecanoyl, n-C16:0) + Phosphatidylcholine(14:0/18:2(9Z,12Z)) => 1-14:0-2-lysophosphatidylcholine + Triacylglycerol (16:0/16:0/18:2(9Z,12Z)) in the cytosol. Phospholipid: diacylglycerol acyltransferase (16:0/16:0/18:2(9Z,12Z)), no gene assigned.
- 1,2-Diacyl-sn-glycerol(22:6(4Z,7Z,10Z,13Z,16Z,19Z)/20:5(5Z,8Z,11Z,14Z,17Z)) + Phosphatidylethanolamine(14:0/20:4(5Z,8Z,11Z,14Z)) => 1-Acyl-sn-glycero-3-phosphoethanolamine (n-C14:0) + Triacylglycerol (22:6(4Z,7Z,10Z,13Z,16Z,19Z)/20:5(5Z,8Z,11Z,14Z,17Z)/20:4(5Z,8Z,11Z,14Z)) in the cytosol. Phospholipid: diacylglycerol acyltransferase (22:6(4Z,7Z,10Z,13Z,16Z,19Z)/20:5(5Z,8Z,11Z,14Z,17Z)/20:4(5Z,8Z,11Z,14Z)), no gene assigned.
- 1,2-Diacyl-sn-glycerol(16:1(9Z)/14:0) + Phosphatidylcholine(20:5(5Z,8Z,11Z,14Z,17Z)/18:2(9Z,12Z)) => Triacylglycerol (16:1(9Z)/14:0/18:2(9Z,12Z)) + 1-20:5(5Z,8Z,11Z,14Z,17Z)-2-lysophosphatidylcholine in the cytosol. Phospholipid: diacylglycerol acyltransferase (16:1(9Z)/14:0/18:2(9Z,12Z)), no gene assigned.
- 1,2-Diacyl-sn-glycerol(16:0/20:5(5Z,8Z,11Z,14Z,17Z)) + Phosphatidylcholine(16:0/20:5(5Z,8Z,11Z,14Z,17Z)) => 1-16:0-2-lysophosphatidylcholine + Triacylglycerol (16:0/20:5(5Z,8Z,11Z,14Z,17Z)/20:5(5Z,8Z,11Z,14Z,17Z)) in the cytosol. Phospholipid: diacylglycerol acyltransferase (16:0/20:5(5Z,8Z,11Z,14Z,17Z)/20:5(5Z,8Z,11Z,14Z,17Z)), no gene assigned.
- Phosphatidylethanolamine(16:0/16:1(9Z)) + 1,2-Diacyl-sn-glycerol (1-(9Z)-octadecenoyl,2-hexadecanoyl, 18:1(9Z)/16:0) => Triacylglycerol (18:1(9Z)/16:0/16:1(9Z)) + 1-Acyl-sn-glycero-3-phosphoethanolamine (n-C16:0) in the cytosol. Phospholipid: diacylglycerol acyltransferase (18:1(9Z)/16:0/16:1(9Z)), no gene assigned.
- 1,2-Diacyl-sn-glycerol(16:1(9Z)/20:5(5Z,8Z,11Z,14Z,17Z)) + Phosphatidylcholine(16:1(9Z)/18:1(9Z)) => Triacylglycerol (16:1(9Z)/20:5(5Z,8Z,11Z,14Z,17Z)/18:1(9Z)) + 1-16:1(9Z)-2-lysophosphatidylcholine in the cytosol. Phospholipid: diacylglycerol acyltransferase (16:1(9Z)/20:5(5Z,8Z,11Z,14Z,17Z)/18:1(9Z)), no gene assigned.
- Phosphatidylcholine(20:5(5Z,8Z,11Z,14Z,17Z)/16:0) + 1,2-Diacyl-sn-glycerol(14:0/20:5(5Z,8Z,11Z,14Z,17Z)) => 1-20:5(5Z,8Z,11Z,14Z,17Z)-2-lysophosphatidylcholine + Triacylglycerol (14:0/20:5(5Z,8Z,11Z,14Z,17Z)/16:0) in the cytosol. Phospholipid: diacylglycerol acyltransferase (14:0/20:5(5Z,8Z,11Z,14Z,17Z)/16:0), no gene assigned.
- Phosphatidylethanolamine (dihexadec-9enoyl, n-C16:1) + 1,2-Diacyl-sn-glycerol(14:0/20:5(5Z,8Z,11Z,14Z,17Z)) => Triacylglycerol (14:0/20:5(5Z,8Z,11Z,14Z,17Z)/16:1(9Z)) + 1-Acyl-sn-glycero-3-phosphoethanolamine (n-C16:1) in the cytosol. Phospholipid: diacylglycerol acyltransferase (14:0/20:5(5Z,8Z,11Z,14Z,17Z)/16:1(9Z)), no gene assigned.
- 1,2-Diacyl-sn-glycerol (1-(9Z)-octadecenoyl,2-(9Z)-hexadecenoyl, 18:1(9Z)/16:1(9Z)) + Phosphatidylethanolamine (dihexadec-9enoyl, n-C16:1) => Triacylglycerol (18:1(9Z)/16:1(9Z)/16:1(9Z)) + 1-Acyl-sn-glycero-3-phosphoethanolamine (n-C16:1) in the cytosol. Phospholipid: diacylglycerol acyltransferase (18:1(9Z)/16:1(9Z)/16:1(9Z)), no gene assigned.
- 1,2-Diacyl-sn-glycerol(16:1(9Z)/14:0) + Palmitoyl-CoA (n-C16:0CoA) => Triacylglycerol (16:1(9Z)/14:0/16:0) + Coenzyme A in the cytosol. Acyl-CoA: diacylglycerol acyltransferase (16:1(9Z)/14:0/16:0), no gene assigned.
- 1,2-Diacyl-sn-glycerol(20:5(5Z,8Z,11Z,14Z,17Z)/20:5(5Z,8Z,11Z,14Z,17Z)) + Phosphatidylethanolamine (dihexadecanoyl, n-C16:0) => Triacylglycerol (20:5(5Z,8Z,11Z,14Z,17Z)/20:5(5Z,8Z,11Z,14Z,17Z)/16:0) + 1-Acyl-sn-glycero-3-phosphoethanolamine (n-C16:0) in the cytosol. Phospholipid: diacylglycerol acyltransferase (20:5(5Z,8Z,11Z,14Z,17Z)/20:5(5Z,8Z,11Z,14Z,17Z)/16:0), no gene assigned.
- Phosphatidylcholine(18:2(9Z,12Z)/22:6(4Z,7Z,10Z,13Z,16Z,19Z)) + 1,2-Diacyl-sn-glycerol(14:0/20:5(5Z,8Z,11Z,14Z,17Z)) => 1-18:2(9Z,12Z)-2-lysophosphatidylcholine + Triacylglycerol (14:0/20:5(5Z,8Z,11Z,14Z,17Z)/22:6(4Z,7Z,10Z,13Z,16Z,19Z)) in the cytosol. Phospholipid: diacylglycerol acyltransferase (14:0/20:5(5Z,8Z,11Z,14Z,17Z)/22:6(4Z,7Z,10Z,13Z,16Z,19Z)), no gene assigned.
- Phosphatidylcholine(14:0/20:5(5Z,8Z,11Z,14Z,17Z)) + 1,2-Diacyl-sn-glycerol(16:1(9Z)/20:5(5Z,8Z,11Z,14Z,17Z)) => Triacylglycerol (16:1(9Z)/20:5(5Z,8Z,11Z,14Z,17Z)/20:5(5Z,8Z,11Z,14Z,17Z)) + 1-14:0-2-lysophosphatidylcholine in the cytosol. Phospholipid: diacylglycerol acyltransferase (16:1(9Z)/20:5(5Z,8Z,11Z,14Z,17Z)/20:5(5Z,8Z,11Z,14Z,17Z)), no gene assigned.
- 1,2-Diacyl-sn-glycerol(16:0/16:1(9Z)) + Phosphatidylethanolamine(16:1(9Z)/16:0) => Triacylglycerol (16:0/16:1(9Z)/16:0) + 1-Acyl-sn-glycero-3-phosphoethanolamine (n-C16:1) in the cytosol. Phospholipid: diacylglycerol acyltransferase (16:0/16:1(9Z)/16:0), no gene assigned.
- Phosphatidylcholine(18:2(9Z,12Z)/16:0) + 1,2-Diacyl-sn-glycerol(14:0/20:5(5Z,8Z,11Z,14Z,17Z)) => 1-18:2(9Z,12Z)-2-lysophosphatidylcholine + Triacylglycerol (14:0/20:5(5Z,8Z,11Z,14Z,17Z)/16:0) in the cytosol. Phospholipid: diacylglycerol acyltransferase (14:0/20:5(5Z,8Z,11Z,14Z,17Z)/16:0), no gene assigned.